Aedes_orthofinder_Recon3D (natJimenez/eukaryo_methods): Cofactor and Prosthetic Group Biosynthesis
Organism: Homo sapiens
30 reactions and 32 genes.
The model file names no subsystems; reactions are grouped by the subsystem or pathway that their identifiers have in BiGG, VMH, KEGG or MetaCyc, so a group may be only a fragment of its pathway.

- ATP + Pyridoxal → ADP + H+ + Pyridoxal 5'-phosphate in the cytosol. Pyridoxal kinase (EC 2.7.1.35), encoded by 5572209. Rhea 10225, 10227; KEGG R00174; MetaNetX MNXR103361.
- ATP + N Ribosylnicotinamide → ADP + H+ + NMN in the cytosol. Ribosylnicotinamide kinase (EC 2.7.1.22), encoded by 5566009. Rhea 14018, 14017; KEGG R02324; MetaNetX MNXR104069.
- S-Formylglutathione + H2O → Formate + Reduced glutathione + H+ in the cytosol. S-Formylglutathione hydralase (EC 3.1.2.12), encoded by 5579885. Rhea 14963, 14964; KEGG R00527; MetaNetX MNXR104357.
- L-Aspartate + H+ → Beta-Alanine + CO2 in the cytosol. Aspartate 1-decarboxylase (EC 4.1.1.15, 4.1.1.11), encoded by (5575655) or (5575655). Rhea 19500, 19499; KEGG R00489; MetaNetX MNXR96077.
- 7,8-Dihydrofolate + H+ + NADPH ⇌ NADP+ + 5,6,7,8-Tetrahydrofolate in the cytosol. Dihydrofolate reductase (EC 1.5.1.3), encoded by 5569117. Rhea 15010, 15009; KEGG R00939; MetaNetX MNXR97401.
- ATP + (R)-Pantothenate → D-4'-Phosphopantothenate + ADP + H+ in the cytosol. Pantothenate kinase (EC 2.7.1.33), encoded by (5576251) or (5576251) or (5576251) or (5568208). Rhea 16376, 16375; KEGG R03018; MetaNetX MNXR103050.
- D-4'-Phosphopantothenate + CTP + L-Cysteine → N-((R)-4-Phosphopantothenoyl)-L-cysteine + CMP + H+ + Diphosphate in the cytosol. Phosphopantothenate-cysteine ligase (EC 6.3.2.5), encoded by 5566454. Rhea 19399, 19400; KEGG R04231; MetaNetX MNXR103119.
- N-((R)-4-Phosphopantothenoyl)-L-cysteine + H+ → CO2 + Pantetheine 4'-phosphate in the cytosol. Phosphopantothenoylcysteine decarboxylase (EC 4.1.1.36), encoded by 5573269. Rhea 16793, 16796; KEGG R03269; MetaNetX MNXR103098.
- ATP + H+ + Pantetheine 4'-phosphate → Dephospho-CoA + Diphosphate in the cytosol. Pantetheine-phosphate adenylyltransferase (EC 2.7.7.3), encoded by 5578935. Rhea 19803, 19802; KEGG R03035; MetaNetX MNXR95892.
- ATP + Dephospho-CoA → ADP + CoA + H+ in the cytosol. Dephospho-CoA kinase (EC 2.7.1.24), encoded by 5578935. Rhea 18248, 18245; KEGG R00130; MetaNetX MNXR97762.
- 2 5-Amino-4-oxopentanoate → 2 H2O + H+ + Porphobilinogen in the cytosol. Porphobilinogen synthase (EC 4.2.1.24), encoded by (5574180) or (5574180). Rhea 24064, 24066; KEGG R00036; MetaNetX MNXR103095.
- H2O + 4 Porphobilinogen → Hydroxymethylbilane + 4 Ammonium in the cytosol. Hydroxymethylbilane synthase (EC 2.5.1.61, 4.3.1.8), encoded by 5573216. Rhea 13187, 13186; KEGG R00084; MetaNetX MNXR100658.
- Hydroxymethylbilane → H2O + Uroporphyrinogen III in the cytosol. Uroporphyrinogen-III synthase (EC 4.2.1.75), encoded by 5573202. Rhea 18966, 18968; KEGG R03165; MetaNetX MNXR105139.
- 4 H+ + Uroporphyrinogen III → 4 CO2 + Coproporphyrinogen III in the cytosol. Uroporphyrinogen decarboxylase (uroporphyrinogen III) (EC 4.1.1.37), encoded by 5568261. Rhea 19868, 19865; KEGG R03197; MetaNetX MNXR105140.
- Coproporphyrinogen III + 2 H+ + O2 → 2 CO2 + 2 H2O + Protoporphyrinogen IX in the cytosol. Coproporphyrinogen oxidase (O2 required) (EC 1.3.3.3), encoded by 5577809. Rhea 18257, 18258; KEGG R03220; MetaNetX MNXR96880.
- ATP + Pyridoxine → ADP + H+ + Pyridoxine 5'-phosphate in the cytosol. Pyridoxine kinase (EC 2.7.1.35), encoded by 5572209. Rhea 25111, 25110; KEGG R01909; MetaNetX MNXR103362.
- O2 + Pyridoxine 5'-phosphate → Hydrogen peroxide + Pyridoxal 5'-phosphate in the cytosol. Pyridoxine 5'-phosphate oxidase (EC 1.4.3.5), encoded by 5575781. Rhea 15151, 15149; KEGG R00278; MetaNetX MNXR102438.
- H2O + NADP+ → NAD+ + Phosphate in the cytosol. NADP phosphatase (EC 3.1.3.2, 3.1.3.-, 3.1.3.1), encoded by (5563717 and 5563716) or (5577403 and 110681130) or (5580327) or (5567646). Rhea 28050, 28052; KEGG R00118; MetaNetX MNXR101798.
- Isopentenyl diphosphate ⇌ Dimethylallyl diphosphate in the cytosol. Isopentenyl-diphosphate D-isomerase (EC 5.3.3.2), encoded by 5567538. Rhea 23286, 23287; KEGG R01123; MetaNetX MNXR100796.
- Dimethylallyl diphosphate + Isopentenyl diphosphate → Geranyl diphosphate + Diphosphate in the cytosol. Dimethylallyltranstransferase (EC 2.5.1.1), encoded by 5565667. Rhea 22410, 22409; KEGG R01658; MetaNetX MNXR97512.
- Geranyl diphosphate + Isopentenyl diphosphate → Farnesyl diphosphate + Diphosphate in the cytosol. Geranyltranstransferase (EC 2.5.1.10), encoded by 5565667. Rhea 19361, 19364; KEGG R02003; MetaNetX MNXR99634.
- ATP + Pyridoxamine → ADP + H+ + Pyridoxamine 5'-phosphate in the cytosol. Pyridoxamine kinase (EC 2.7.1.35), encoded by 5572209. Rhea 25104, 25106; KEGG R02493; MetaNetX MNXR103357.
- H2O + O2 + Pyridoxamine 5'-phosphate → Hydrogen peroxide + Ammonium + Pyridoxal 5'-phosphate in the cytosol. Pyridoxamine 5'-phosphate oxidase (EC 1.4.3.5), encoded by 5575781. Rhea 15818, 15819; KEGG R00277; MetaNetX MNXR103355.
- ATP + FMN + H+ → FAD + Diphosphate in the cytosol. FMN adenylyltransferase (EC 2.7.7.2), encoded by (5574382) or (5574382). Rhea 17239, 17240; KEGG R00161; MetaNetX MNXR95501.
- GTP + H2O → 2-Amino-4-hydroxy-6-(erythro-1,2,3-trihydroxypropyl)dihydropteridine triphosphate + Formate + H+ in the cytosol. GTP cyclohydrolase I (EC 3.5.4.16), encoded by 5574112. Rhea 17476, 17473; KEGG R00424; MetaNetX MNXR100453.
- ATP + NAD+ → ADP + H+ + NADP+ in the cytosol. NAD kinase (EC 2.7.1.23), encoded by 5573757. Rhea 18631, 18632; KEGG R00104; MetaNetX MNXR101882.
- ATP + Deamino-NAD+ + Ammonium → AMP + H+ + NAD+ + Diphosphate in the cytosol. NAD synthase (nh3) (EC 6.3.5.1, 6.3.1.5), encoded by 5568128. Rhea 21188, 21190; KEGG R00189; MetaNetX MNXR101897.
- FAD + H+ + NADPH → FADH2 + NADP+ in the cytosol. FAD reductase (EC 1.5.1.45, 1.5.1.30), encoded by 5565330. Rhea 30154, 30151; KEGG R09520; MetaNetX MNXR99216.
- ATP + L-Cysteine + L-Glutamate → ADP + Gamma-L-Glutamyl-L-cysteine + H+ + Phosphate in the cytosol. Gamma-glutamylcysteine synthetase (EC 6.3.2.2), encoded by 5566585 and 5570136. Rhea 13285, 13287; KEGG R00894; MetaNetX MNXR100074.
- ATP + Gamma-L-Glutamyl-L-cysteine + Glycine → ADP + Reduced glutathione + H+ + Phosphate in the cytosol. Glutathione synthetase (EC 6.3.2.3), encoded by 5571567. Rhea 13558, 13557; KEGG R00497; MetaNetX MNXR100450.

Genes: 5571567, 5572209, 5566009, 5579885, 5575655, 5577809, 5569117, 5565667, 5573216, 5576251, 5568208, 5574180, 5578935, 5563717, 5563716, 5577403, 110681130, 5580327, 5567646, 5567538, 5573269, 5574382, 5574112, 5573757, 5573202, 5568261, 5566454, 5568128, 5565330, 5566585, 5570136, 5575781